Glycolysis / Gluconeogenesis - Hydrogenophaga sp. PBC
KEGG pathway hyb00010
Organism: Hydrogenophaga sp. PBC (Prokaryotes > Bacteria > Betaproteobacteria > Hydrogenophaga)
Projected from a reference pathway through KEGG orthologs, so not all of it need apply to this organism.
Class: Metabolism > Carbohydrate metabolism

[Gluconeogenesis, oxaloacetate => fructose-6P (module M00003, complete in this genome)]
1. Oxaloacetate => Phosphoenolpyruvate. GTP + Oxaloacetate <=> GDP + Phosphoenolpyruvate + CO2 (R00431, EC 4.1.1.32). Catalysed by phosphoenolpyruvate carboxykinase (GTP): Q5W_22130. Alternatively: ITP + Oxaloacetate <=> IDP + Phosphoenolpyruvate + CO2 (R00726, EC 4.1.1.32). Catalysed by phosphoenolpyruvate carboxykinase (GTP): Q5W_22130.
2. Phosphoenolpyruvate <=> 2-Phospho-D-glycerate. 2-Phospho-D-glycerate <=> Phosphoenolpyruvate + H2O (R00658, EC 4.2.1.11). Catalysed by enolase 1/2/3: Q5W_12545.
3. 2-Phospho-D-glycerate <=> 3-Phospho-D-glycerate (R01518, EC 5.4.2.11). Catalysed by 2,3-bisphosphoglycerate-dependent phosphoglycerate mutase: gpmA (Q5W_16495); 2,3-bisphosphoglycerate-dependent phosphoglycerate mutase: Q5W_00460.
4. 3-Phospho-D-glycerate <=> 3-Phospho-D-glyceroyl phosphate. ATP + 3-Phospho-D-glycerate <=> ADP + 3-Phospho-D-glyceroyl phosphate (R01512, EC 2.7.2.3). Catalysed by phosphoglycerate kinase: Q5W_24070.
5. 3-Phospho-D-glyceroyl phosphate <=> D-Glyceraldehyde 3-phosphate. D-Glyceraldehyde 3-phosphate + Orthophosphate + NAD+ <=> 3-Phospho-D-glyceroyl phosphate + NADH + H+ (R01061, EC 1.2.1.12, 1.2.1.59). Catalysed by glyceraldehyde 3-phosphate dehydrogenase (phosphorylating): Q5W_19355; glyceraldehyde-3-phosphate dehydrogenase (NAD(P)+) (phosphorylating): Q5W_09960. Alternatively: D-Glyceraldehyde 3-phosphate + Orthophosphate + NADP+ <=> 3-Phospho-D-glyceroyl phosphate + NADPH + H+ (R01063, EC 1.2.1.59). Catalysed by glyceraldehyde-3-phosphate dehydrogenase (NAD(P)+) (phosphorylating): Q5W_09960.
6. D-Glyceraldehyde 3-phosphate <=> Glycerone phosphate (R01015, EC 5.3.1.1). Catalysed by triosephosphate isomerase (TIM): Q5W_13600.
7. Glycerone phosphate + D-Glyceraldehyde 3-phosphate <=> D-Fructose 1,6-bisphosphate. D-Fructose 1,6-bisphosphate <=> Glycerone phosphate + D-Glyceraldehyde 3-phosphate (R01068, EC 4.1.2.13). Catalysed by fructose-bisphosphate aldolase, class II: Q5W_19090.
8. D-Fructose 1,6-bisphosphate => D-Fructose 6-phosphate. D-Fructose 1,6-bisphosphate + H2O <=> D-Fructose 6-phosphate + Orthophosphate (R00762, EC 3.1.3.11). Catalysed by fructose-1,6-bisphosphatase I: Q5W_03730.

[Pyruvate oxidation, pyruvate => acetyl-CoA (module M00307, complete in this genome)]
1. Pyruvate + Thiamin diphosphate => 2-(alpha-Hydroxyethyl)thiamine diphosphate. Pyruvate + Thiamin diphosphate <=> 2-(alpha-Hydroxyethyl)thiamine diphosphate + CO2 (R00014, EC 1.2.4.1). Catalysed by pyruvate dehydrogenase E1 component: Q5W_00275, Q5W_11915.
2. 2-(alpha-Hydroxyethyl)thiamine diphosphate + Enzyme N6-(lipoyl)lysine <=> [Dihydrolipoyllysine-residue acetyltransferase] S-acetyldihydrolipoyllysine + Thiamin diphosphate (R03270, EC 1.2.4.1). Catalysed by pyruvate dehydrogenase E1 component: Q5W_00275, Q5W_11915.
3. [Dihydrolipoyllysine-residue acetyltransferase] S-acetyldihydrolipoyllysine <=> Acetyl-CoA + Enzyme N6-(dihydrolipoyl)lysine. Acetyl-CoA + Enzyme N6-(dihydrolipoyl)lysine <=> CoA + [Dihydrolipoyllysine-residue acetyltransferase] S-acetyldihydrolipoyllysine (R02569, EC 2.3.1.12). Catalysed by pyruvate dehydrogenase E2 component (dihydrolipoyllysine-residue acetyltransferase): Q5W_11910.
Alternative to steps 1-3: Pyruvate => Acetyl-CoA. Pyruvate + CoA + NAD+ <=> Acetyl-CoA + CO2 + NADH + H+ (R00209, EC 1.2.1.104). Catalysed by pyruvate dehydrogenase E1 component: Q5W_00275, Q5W_11915; dihydrolipoyl dehydrogenase: Q5W_11820, Q5W_11905; pyruvate dehydrogenase E2 component (dihydrolipoyllysine-residue acetyltransferase): Q5W_11910.
4. Enzyme N6-(dihydrolipoyl)lysine <=> Enzyme N6-(lipoyl)lysine. Enzyme N6-(dihydrolipoyl)lysine + NAD+ <=> Enzyme N6-(lipoyl)lysine + NADH + H+ (R07618, EC 1.8.1.4). Catalysed by dihydrolipoyl dehydrogenase: Q5W_11820, Q5W_11905.

[Glycolysis (Embden-Meyerhof pathway), glucose => pyruvate (module M00001, partly present)]
1. alpha-D-Glucose => alpha-D-Glucose 6-phosphate. ATP + alpha-D-Glucose <=> ADP + alpha-D-Glucose 6-phosphate (R01786, EC 2.7.1.2). Catalysed by glucokinase: Q5W_00505.
2. alpha-D-Glucose 6-phosphate <=> D-Fructose 6-phosphate (R13199, EC 5.3.1.9). Catalysed by glucose-6-phosphate isomerase: Q5W_05610.
3. D-Fructose 6-phosphate => D-Fructose 1,6-bisphosphate. Reaction R00756 or R05805. No gene is listed for this step.
4. D-Fructose 1,6-bisphosphate <=> Glycerone phosphate + D-Glyceraldehyde 3-phosphate. Reaction R01068 (Q5W_19090), as in step 7 of module M00003.
5. Glycerone phosphate <=> D-Glyceraldehyde 3-phosphate. Reaction R01015 (Q5W_13600), as in step 6 of module M00003.
6. D-Glyceraldehyde 3-phosphate <=> 3-Phospho-D-glyceroyl phosphate. Reaction R01061 (Q5W_19355, Q5W_09960), as in step 5 of module M00003. Alternatively: Reaction R01063 (Q5W_09960), as in step 5 of module M00003.
7. 3-Phospho-D-glyceroyl phosphate <=> 3-Phospho-D-glycerate. Reaction R01512 (Q5W_24070), as in step 4 of module M00003.
8. 3-Phospho-D-glycerate <=> 2-Phospho-D-glycerate. Reaction R01518 (gpmA, Q5W_00460), as in step 3 of module M00003.
9. 2-Phospho-D-glycerate <=> Phosphoenolpyruvate. Reaction R00658 (Q5W_12545), as in step 2 of module M00003.
10. Phosphoenolpyruvate => Pyruvate. ATP + Pyruvate <=> ADP + Phosphoenolpyruvate (R00200, EC 2.7.1.40). Catalysed by pyruvate kinase: Q5W_19100.

[Further reactions]
beta-D-Glucose => beta-D-Glucose 6-phosphate. ATP + beta-D-Glucose <=> ADP + beta-D-Glucose 6-phosphate (R01600, EC 2.7.1.2). Catalysed by glucokinase: Q5W_00505.
alpha-D-Glucose 6-phosphate <=> beta-D-Glucose 6-phosphate (R02739, EC 5.1.3.15, 5.3.1.9). Catalysed by glucose-6-phosphate 1-epimerase: Q5W_01925; glucose-6-phosphate isomerase: Q5W_05610.
alpha-D-Glucose 6-phosphate <=> beta-D-Fructose 6-phosphate (R02740, EC 5.3.1.9). Catalysed by glucose-6-phosphate isomerase: Q5W_05610.
Pyruvate <=> Phosphoenolpyruvate. ATP + Pyruvate + H2O <=> AMP + Phosphoenolpyruvate + Orthophosphate (R00199, EC 2.7.9.2). Catalysed by pyruvate, water dikinase: Q5W_08600.
Acetyl-CoA => Acetate. ATP + Acetate + CoA <=> ADP + Acetyl-CoA + Orthophosphate (R00229, EC 6.2.1.13). Catalysed by acetate---CoA ligase (ADP-forming): Q5W_03355, Q5W_18835.
Acetate => Acetyl-CoA. ATP + Acetate + CoA <=> AMP + Diphosphate + Acetyl-CoA (R00235, EC 6.2.1.1). Catalysed by acetyl-CoA synthetase: Q5W_03760, Q5W_10430, Q5W_13100.
Acetaldehyde <=> Acetate. Acetaldehyde + NAD+ + H2O <=> Acetate + NADH + H+ (R00710, EC 1.2.1.3). Catalysed by aldehyde dehydrogenase (NAD+): Q5W_08060.
Ethanol <=> Acetaldehyde. Ethanol + NAD+ <=> Acetaldehyde + NADH + H+ (R00754, EC 1.1.1.1). Catalysed by S-(hydroxymethyl)glutathione dehydrogenase / alcohol dehydrogenase: Q5W_15050; alcohol dehydrogenase, propanol-preferring: Q5W_01040.

[Modules complete in this genome]
Glycolysis, core module involving three-carbon compounds (M00002)
Gluconeogenesis, oxaloacetate => fructose-6P (M00003)
Pyruvate oxidation, pyruvate => acetyl-CoA (M00307)
